Glycerophospholipid metabolism in an organism or community that the file does not name
Subsystem of SRR9275288.asm1 (Gibbons-Lab/2021_microbiome_course_data), a genome-scale metabolic model of an organism or community that the file does not name. It holds 85 reactions and 9 genes.
The model file names no subsystems; reactions are grouped by the subsystem or pathway that their identifiers have in BiGG, VMH, KEGG or MetaCyc, so a group may be only a fragment of its pathway.

1. 2-acyl-glycerophospho-ethanolamine acyltransferase (n-C14:0) (2AGPEAT140)
   2-Acyl-sn-glycero-3-phosphoethanolamine (n-C14:0) + ATP + Tetradecanoate (n-C14:0) => AMP + Phosphatidylethanolamine (ditetradecanoyl, n-C14:0) + Diphosphate  (cytosol)
   Genes: k141_13_21

2. 2-acyl-glycerophospho-ethanolamine acyltransferase (n-C14:1) (2AGPEAT141)
   2-Acyl-sn-glycero-3-phosphoethanolamine (n-C14:1) + ATP + Tetradecenoate (n-C14:1) => AMP + Phosphatidylethanolamine (ditetradec-7-enoyl, n-C14:1) + Diphosphate  (cytosol)
   Genes: k141_13_21

3. 2-acyl-glycerophospho-ethanolamine acyltransferase (n-C16:0) (2AGPEAT160), EC 2.3.1.40
   2-Acyl-sn-glycero-3-phosphoethanolamine (n-C16:0) + ATP + Hexadecanoate (n-C16:0) => AMP + Phosphatidylethanolamine (dihexadecanoyl, n-C16:0) + Diphosphate  (cytosol)
   Genes: k141_13_21

4. 2-acyl-glycerophospho-ethanolamine acyltransferase (n-C18:0) (2AGPEAT180), EC 2.3.1.40
   2-Acyl-sn-glycero-3-phosphoethanolamine (n-C18:0) + ATP + Octadecanoate (n-C18:0) => AMP + Phosphatidylethanolamine (dioctadecanoyl, n-C18:0) + Diphosphate  (cytosol)
   Genes: k141_13_21

5. 2-acyl-glycerophospho-ethanolamine acyltransferase (n-C18:1) (2AGPEAT181)
   2-Acyl-sn-glycero-3-phosphoethanolamine (n-C18:1) + ATP + Octadecenoate (n-C18:1) => AMP + Phosphatidylethanolamine (dioctadec-11-enoyl, n-C18:1) + Diphosphate  (cytosol)
   Genes: k141_13_21

6. 2-acyl-glycerophospho-glycerol acyltransferase (n-C14:0) (2AGPGAT140)
   2-Acyl-sn-glycero-3-phosphoglycerol (n-C14:0) + ATP + Tetradecanoate (n-C14:0) => AMP + Phosphatidylglycerol (ditetradecanoyl, n-C14:0) + Diphosphate  (cytosol)
   Genes: k141_13_21

7. 2-acyl-glycerophospho-glycerol acyltransferase (n-C14:1) (2AGPGAT141)
   2-Acyl-sn-glycero-3-phosphoglycerol (n-C14:1) + ATP + Tetradecenoate (n-C14:1) => AMP + Phosphatidylglycerol (ditetradec-7-enoyl, n-C14:1) + Diphosphate  (cytosol)
   Genes: k141_13_21

8. 2-acyl-glycerophospho-glycerol acyltransferase (n-C16:0) (2AGPGAT160)
   2-Acyl-sn-glycero-3-phosphoglycerol (n-C16:0) + ATP + Hexadecanoate (n-C16:0) => AMP + Phosphatidylglycerol (dihexadecanoyl, n-C16:0) + Diphosphate  (cytosol)
   Genes: k141_13_21

9. 2-acyl-glycerophospho-glycerol acyltransferase (n-C18:0) (2AGPGAT180)
   2-Acyl-sn-glycero-3-phosphoglycerol (n-C18:0) + ATP + Octadecanoate (n-C18:0) => AMP + Phosphatidylglycerol (dioctadecanoyl, n-C18:0) + Diphosphate  (cytosol)
   Genes: k141_13_21

10. 2-acyl-glycerophospho-glycerol acyltransferase (n-C18:1) (2AGPGAT181)
   2-Acyl-sn-glycero-3-phosphoglycerol (n-C18:1) + ATP + Octadecenoate (n-C18:1) => AMP + Phosphatidylglycerol (dioctadec-11-enoyl, n-C18:1) + Diphosphate  (cytosol)
   Genes: k141_13_21

11. Diacylglycerol kinase (n-C14:0) (DAGK140)
   1,2-Diacyl-sn-glycerol (ditetradecanoyl, n-C14:0) + ATP => ADP + H+ + 1,2-ditetradecanoyl-sn-glycerol 3-phosphate  (cytosol)

12. CDP-diacylglycerol synthetase (n-C14:0) (DASYN140), EC 2.7.7.41
   CTP + H+ + 1,2-ditetradecanoyl-sn-glycerol 3-phosphate => CDP-1,2-ditetradecanoylglycerol + Diphosphate  (cytosol)
   Genes: k141_41_190

13. Phosphatidylglycerol synthase (n-C14:0) (PGSA140)
   CDP-1,2-ditetradecanoylglycerol + Glycerol 3-phosphate => CMP + H+ + Phosphatidylglycerophosphate (ditetradecanoyl, n-C14:0)  (cytosol)
   Genes: k141_39_192 or k141_41_201

14. Diacylglycerol kinase (n-C14:1) (DAGK141)
   1,2-Diacyl-sn-glycerol (ditetradec-7-enoyl, n-C14:1) + ATP => ADP + H+ + 1,2-ditetradec-7-enoyl-sn-glycerol 3-phosphate  (cytosol)

15. CDP-diacylglycerol synthetase (n-C14:1) (DASYN141), EC 2.7.7.41
   CTP + H+ + 1,2-ditetradec-7-enoyl-sn-glycerol 3-phosphate => CDP-1,2-ditetradec-7-enoylglycerol + Diphosphate  (cytosol)
   Genes: k141_41_190

16. Phosphatidylglycerol synthase (n-C14:1) (PGSA141)
   CDP-1,2-ditetradec-7-enoylglycerol + Glycerol 3-phosphate => CMP + H+ + Phosphatidylglycerophosphate (ditetradec-7-enoyl, n-C14:1)  (cytosol)
   Genes: k141_39_192 or k141_41_201

17. Diacylglycerol kinase (n-C16:0) (DAGK160), EC 2.7.1.107
   1,2-Diacyl-sn-glycerol (dihexadecanoyl, n-C16:0) + ATP => ADP + H+ + 1,2-dihexadecanoyl-sn-glycerol 3-phosphate  (cytosol)
   Genes: k141_24_152

18. CDP-diacylglycerol synthetase (n-C16:0) (DASYN160), EC 2.7.7.41
   CTP + H+ + 1,2-dihexadecanoyl-sn-glycerol 3-phosphate => CDP-1,2-dihexadecanoylglycerol + Diphosphate  (cytosol)
   Genes: k141_41_190

19. Phosphatidylglycerol synthase (n-C16:0) (PGSA160), EC 2.7.8.5
   CDP-1,2-dihexadecanoylglycerol + Glycerol 3-phosphate => CMP + H+ + Phosphatidylglycerophosphate (dihexadecanoyl, n-C16:0)  (cytosol)
   Genes: k141_39_192 or k141_41_201

20. Phosphatidylglycerol phosphate phosphatase (n-C16:0) (PGPP160), EC 3.1.3.27
   H2O + Phosphatidylglycerophosphate (dihexadecanoyl, n-C16:0) => Phosphatidylglycerol (dihexadecanoyl, n-C16:0) + Phosphate  (cytosol)
   Genes: k141_43_39

21. Diacylglycerol kinase (n-C16:1) (DAGK161)
   1,2-Diacyl-sn-glycerol (dihexadec-9-enoyl, n-C16:1) + ATP => ADP + H+ + 1,2-dihexadec-9-enoyl-sn-glycerol 3-phosphate  (cytosol)

22. CDP-diacylglycerol synthetase (n-C16:1) (DASYN161), EC 2.7.7.41
   CTP + H+ + 1,2-dihexadec-9-enoyl-sn-glycerol 3-phosphate => CDP-1,2-dihexadec-9-enoylglycerol + Diphosphate  (cytosol)
   Genes: k141_41_190

23. Phosphatidylglycerol synthase (n-C16:1) (PGSA161), EC 2.7.8.5
   CDP-1,2-dihexadec-9-enoylglycerol + Glycerol 3-phosphate => CMP + H+ + Phosphatidylglycerophosphate (dihexadec-9-enoyl, n-C16:1)  (cytosol)
   Genes: k141_39_192 or k141_41_201

24. Diacylglycerol kinase (n-C18:0) (DAGK180)
   1,2-Diacyl-sn-glycerol (dioctadecanoyl, n-C18:0) + ATP => ADP + H+ + 1,2-dioctadecanoyl-sn-glycerol 3-phosphate  (cytosol)

25. CDP-diacylglycerol synthetase (n-C18:0) (DASYN180), EC 2.7.7.41
   CTP + H+ + 1,2-dioctadecanoyl-sn-glycerol 3-phosphate => CDP-1,2-dioctadecanoylglycerol + Diphosphate  (cytosol)
   Genes: k141_41_190

26. Phosphatidylglycerol synthase (n-C18:0) (PGSA180), EC 2.7.8.5
   CDP-1,2-dioctadecanoylglycerol + Glycerol 3-phosphate => CMP + H+ + Phosphatidylglycerophosphate (dioctadecanoyl, n-C18:0)  (cytosol)
   Genes: k141_39_192 or k141_41_201

27. Diacylglycerol kinase (n-C18:1) (DAGK181)
   1,2-Diacyl-sn-glycerol (dioctadec-11-enoyl, n-C18:1) + ATP => ADP + H+ + 1,2-dioctadec-11-enoyl-sn-glycerol 3-phosphate  (cytosol)

28. CDP-diacylglycerol synthetase (n-C18:1) (DASYN181), EC 2.7.7.41
   CTP + H+ + 1,2-dioctadec-11-enoyl-sn-glycerol 3-phosphate => CDP-1,2-dioctadec-11-enoylglycerol + Diphosphate  (cytosol)
   Genes: k141_41_190

29. Phosphatidylglycerol synthase (n-C18:1) (PGSA181), EC 2.7.8.5
   CDP-1,2-dioctadec-11-enoylglycerol + Glycerol 3-phosphate => CMP + H+ + Phosphatidylglycerophosphate (dioctadec-11-enoyl, n-C18:1)  (cytosol)
   Genes: k141_39_192 or k141_41_201

30. Glycerol 3 phosphate dehydrogenase  NAD (G3PD1ir), EC 1.1.1.8, 1.1.1.94
   Dihydroxyacetone phosphate + H+ + NADH <=> Glycerol 3-phosphate + NAD+  (cytosol)
   Genes: k141_19_73

31. Glycerol-3-phosphate acyltransferase (C12:0) (G3PAT120), EC 2.3.1.15
   Dodecanoyl-ACP (n-C12:0ACP) + Glycerol 3-phosphate => 1-dodecanoyl-sn-glycerol 3-phosphate + Acyl carrier protein  (cytosol)

32. 1-tetradecanoyl-sn-glycerol 3-phosphate O-acyltransferase (n-C12:0) (AGPAT120), EC 2.3.1.51
   1-dodecanoyl-sn-glycerol 3-phosphate + Dodecanoyl-ACP (n-C12:0ACP) => Acyl carrier protein + 1,2-didodecanoyl-sn-glycerol 3-phosphate  (cytosol)
   Genes: k141_39_181

33. CDP-diacylglycerol synthetase (n-C12:0) (DASYN120), EC 2.7.7.41
   CTP + H+ + 1,2-didodecanoyl-sn-glycerol 3-phosphate => CDP-1,2-didodecanoylglycerol + Diphosphate  (cytosol)
   Genes: k141_41_190

34. Phosphatidylglycerol synthase (n-C12:0) (PGSA120), EC 2.7.8.5
   CDP-1,2-didodecanoylglycerol + Glycerol 3-phosphate => CMP + H+ + Phosphatidylglycerophosphate (didodecanoyl, n-C12:0)  (cytosol)
   Genes: k141_39_192 or k141_41_201

35. Glycerol-3-phosphate acyltransferase (C14:1) (G3PAT141), EC 2.3.1.15
   Glycerol 3-phosphate + Cis-tetradec-7-enoyl-[acyl-carrier protein] (n-C14:1) => 1-tetradec-7-enoyl-sn-glycerol 3-phosphate + Acyl carrier protein  (cytosol)

36. 1-tetradec-7-enoyl-sn-glycerol 3-phosphate O-acyltransferase (n-C14:1) (AGPAT141), EC 2.3.1.51
   1-tetradec-7-enoyl-sn-glycerol 3-phosphate + Cis-tetradec-7-enoyl-[acyl-carrier protein] (n-C14:1) => Acyl carrier protein + 1,2-ditetradec-7-enoyl-sn-glycerol 3-phosphate  (cytosol)
   Genes: k141_39_181

37. Glycerol-3-phosphate acyltransferase (C16:1) (G3PAT161), EC 2.3.1.15
   Glycerol 3-phosphate + Cis-hexadec-9-enoyl-[acyl-carrier protein] (n-C16:1) => 1-hexadec-9-enoyl-sn-glycerol 3-phosphate + Acyl carrier protein  (cytosol)

38. 1-hexadec-7-enoyl-sn-glycerol 3-phosphate O-acyltransferase (n-C16:1) (AGPAT161), EC 2.3.1.51
   1-hexadec-9-enoyl-sn-glycerol 3-phosphate + Cis-hexadec-9-enoyl-[acyl-carrier protein] (n-C16:1) => Acyl carrier protein + 1,2-dihexadec-9-enoyl-sn-glycerol 3-phosphate  (cytosol)
   Genes: k141_39_181

39. Glycerophosphodiester phosphodiesterase (Glycerophosphoethanolamine) (GPDDA2), EC 3.1.4.2, 3.1.4.46
   Sn-Glycero-3-phosphoethanolamine + H2O => Ethanolamine + Glycerol 3-phosphate + H+  (cytosol)
   Genes: k141_24_140

40. Lysophospholipase L2 (2-acylglycerophosphoglycerol, n-C12:0) (LPLIPAL2G120)
   2-Acyl-sn-glycero-3-phosphoglycerol (n-C12:0) + H2O => Dodecanoate (n-C12:0) + Glycerophosphoglycerol + H+  (cytosol)

41. 2-acyl-glycerophospho-ethanolamine acyltransferase (n-C12:0) (2AGPEAT120)
   2-Acyl-sn-glycero-3-phosphoethanolamine (n-C12:0) + ATP + Dodecanoate (n-C12:0) => AMP + Phosphatidylethanolamine (didodecanoyl, n-C12:0) + Diphosphate  (cytosol)
   Genes: k141_13_21

42. 2-acyl-glycerophospho-glycerol acyltransferase (n-C12:0) (2AGPGAT120)
   2-Acyl-sn-glycero-3-phosphoglycerol (n-C12:0) + ATP + Dodecanoate (n-C12:0) => AMP + Phosphatidylglycerol (didodecanoyl, n-C12:0) + Diphosphate  (cytosol)
   Genes: k141_13_21

43. Glycerophosphodiester phosphodiesterase (Glycerophosphoglycerol) (GPDDA4), EC 3.1.4.46
   Glycerophosphoglycerol + H2O => Glycerol 3-phosphate + Glycerol + H+  (cytosol)
   Genes: k141_24_140

44. Lysophospholipase L2 (2-acylglycerophosphoglycerol, n-C16:1) (LPLIPAL2G161)
   2-Acyl-sn-glycero-3-phosphoglycerol (n-C16:1) + H2O => Glycerophosphoglycerol + H+ + Hexadecenoate (n-C16:1)  (cytosol)

45. 2-acyl-glycerophospho-ethanolamine acyltransferase (n-C16:1) (2AGPEAT161)
   2-Acyl-sn-glycero-3-phosphoethanolamine (n-C16:1) + ATP + Hexadecenoate (n-C16:1) => AMP + Phosphatidylethanolamine (dihexadec-9enoyl, n-C16:1) + Diphosphate  (cytosol)
   Genes: k141_13_21

46. 2-acyl-glycerophospho-glycerol acyltransferase (n-C16:1) (2AGPGAT161)
   2-Acyl-sn-glycero-3-phosphoglycerol (n-C16:1) + ATP + Hexadecenoate (n-C16:1) => AMP + Phosphatidylglycerol (dihexadec-9-enoyl, n-C16:1) + Diphosphate  (cytosol)
   Genes: k141_13_21

47. Phosphatidate phosphatase (periplasmic, n-C14:1) (PAPA141pp)
   H2O + 1,2-ditetradec-7-enoyl-sn-glycerol 3-phosphate => 1,2-Diacyl-sn-glycerol (ditetradec-7-enoyl, n-C14:1) + Phosphate  (periplasm)

48. Phosphatidate phosphatase (periplasmic, n-C16:1) (PAPA161pp)
   H2O + 1,2-dihexadec-9-enoyl-sn-glycerol 3-phosphate => 1,2-Diacyl-sn-glycerol (dihexadec-9-enoyl, n-C16:1) + Phosphate  (periplasm)

49. Phosphatidylglycerol phosphate phosphatase (periplasm, n-C14:0) (PGPP120pp), EC 3.1.3.27
   H2O + Phosphatidylglycerophosphate (didodecanoyl, n-C12:0) => Phosphatidylglycerol (didodecanoyl, n-C12:0) + Phosphate  (periplasm)

50. Phospholipase A1 (phosphatidylglycerol, n-C12:0) (periplasm) (PLIPA1G120pp)
   H2O + Phosphatidylglycerol (didodecanoyl, n-C12:0) => 2-Acyl-sn-glycero-3-phosphoglycerol (n-C12:0) + Dodecanoate (n-C12:0) + H+  (periplasm)

51. Phosphatidylglycerol phosphate phosphatase (periplasm, n-C14:0) (PGPP140pp)
   H2O + Phosphatidylglycerophosphate (ditetradecanoyl, n-C14:0) => Phosphatidylglycerol (ditetradecanoyl, n-C14:0) + Phosphate  (periplasm)

52. Cardiolipin synthase (periplasmic, n-C14:0) (CLPNS140pp)
   2 Phosphatidylglycerol (ditetradecanoyl, n-C14:0) <=> Cardiolipin (tetratetradecanoyl, n-C14:0) + Glycerol  (periplasm)

53. Cardiolipin hydrolase (periplasm, n-C14:0) (CLPNH140pp)
   Cardiolipin (tetratetradecanoyl, n-C14:0) + H2O => H+ + 1,2-ditetradecanoyl-sn-glycerol 3-phosphate + Phosphatidylglycerol (ditetradecanoyl, n-C14:0)  (periplasm)

54. Phosphatidate phosphatase (periplasmic, n-C14:0) (PAPA140pp)
   H2O + 1,2-ditetradecanoyl-sn-glycerol 3-phosphate => 1,2-Diacyl-sn-glycerol (ditetradecanoyl, n-C14:0) + Phosphate  (periplasm)

55. Phospholipase A1 (phosphatidylglycerol, n-C14:0) (periplasm) (PLIPA1G140pp)
   H2O + Phosphatidylglycerol (ditetradecanoyl, n-C14:0) => 2-Acyl-sn-glycero-3-phosphoglycerol (n-C14:0) + H+ + Tetradecanoate (n-C14:0)  (periplasm)

56. Cardiolipin synthase (periplasmic, n-C16:0) (CLPNS160pp)
   2 Phosphatidylglycerol (dihexadecanoyl, n-C16:0) <=> Cardiolipin (tetrahexadecanoyl, n-C16:0) + Glycerol  (periplasm)

57. Cardiolipin hydrolase (periplasm, n-C16:0) (CLPNH160pp)
   Cardiolipin (tetrahexadecanoyl, n-C16:0) + H2O => H+ + 1,2-dihexadecanoyl-sn-glycerol 3-phosphate + Phosphatidylglycerol (dihexadecanoyl, n-C16:0)  (periplasm)

58. Phosphatidate phosphatase (periplasmic, n-C16:0) (PAPA160pp), EC 3.1.3.4
   H2O + 1,2-dihexadecanoyl-sn-glycerol 3-phosphate => 1,2-Diacyl-sn-glycerol (dihexadecanoyl, n-C16:0) + Phosphate  (periplasm)

59. Phospholipase A1 (phosphatidylglycerol, n-C16:0) (periplasm) (PLIPA1G160pp)
   H2O + Phosphatidylglycerol (dihexadecanoyl, n-C16:0) => 2-Acyl-sn-glycero-3-phosphoglycerol (n-C16:0) + H+ + Hexadecanoate (n-C16:0)  (periplasm)

60. Cardiolipin synthase (periplasmic, n-C18:0) (CLPNS180pp)
   2 Phosphatidylglycerol (dioctadecanoyl, n-C18:0) <=> Cardiolipin (tetraoctadecanoyl, n-C18:0) + Glycerol  (periplasm)

61. Cardiolipin hydrolase (periplasm, n-C18:0) (CLPNH180pp)
   Cardiolipin (tetraoctadecanoyl, n-C18:0) + H2O => H+ + 1,2-dioctadecanoyl-sn-glycerol 3-phosphate + Phosphatidylglycerol (dioctadecanoyl, n-C18:0)  (periplasm)

62. Phosphatidate phosphatase (periplasmic, n-C18:0) (PAPA180pp)
   H2O + 1,2-dioctadecanoyl-sn-glycerol 3-phosphate => 1,2-Diacyl-sn-glycerol (dioctadecanoyl, n-C18:0) + Phosphate  (periplasm)

63. Phospholipase A1 (phosphatidylglycerol, n-C18:0) (periplasm) (PLIPA1G180pp)
   H2O + Phosphatidylglycerol (dioctadecanoyl, n-C18:0) => 2-Acyl-sn-glycero-3-phosphoglycerol (n-C18:0) + H+ + Octadecanoate (n-C18:0)  (periplasm)

64. Cardiolipin synthase (periplasmic, n-C18:1) (CLPNS181pp)
   2 Phosphatidylglycerol (dioctadec-11-enoyl, n-C18:1) <=> Cardiolipin (tetraoctadec-11-enoyl, n-C18:1) + Glycerol  (periplasm)

65. Cardiolipin hydrolase (periplasm, n-C18:1) (CLPNH181pp)
   Cardiolipin (tetraoctadec-11-enoyl, n-C18:1) + H2O => H+ + 1,2-dioctadec-11-enoyl-sn-glycerol 3-phosphate + Phosphatidylglycerol (dioctadec-11-enoyl, n-C18:1)  (periplasm)

66. Phosphatidate phosphatase (periplasmic, n-C18:1) (PAPA181pp)
   H2O + 1,2-dioctadec-11-enoyl-sn-glycerol 3-phosphate => 1,2-Diacyl-sn-glycerol (dioctadec-11-enoyl, n-C18:1) + Phosphate  (periplasm)

67. Phospholipase A1 (phosphatidylglycerol, n-C18:1) (periplasm) (PLIPA1G181pp)
   H2O + Phosphatidylglycerol (dioctadec-11-enoyl, n-C18:1) => 2-Acyl-sn-glycero-3-phosphoglycerol (n-C18:1) + H+ + Octadecenoate (n-C18:1)  (periplasm)

68. Phosphatidylglycerol phosphate phosphatase (periplasm, n-C14:1) (PGPP141pp)
   H2O + Phosphatidylglycerophosphate (ditetradec-7-enoyl, n-C14:1) => Phosphatidylglycerol (ditetradec-7-enoyl, n-C14:1) + Phosphate  (periplasm)

69. Phospholipase A1 (phosphatidylglycerol, n-C14:1) (periplasm) (PLIPA1G141pp)
   H2O + Phosphatidylglycerol (ditetradec-7-enoyl, n-C14:1) => 2-Acyl-sn-glycero-3-phosphoglycerol (n-C14:1) + H+ + Tetradecenoate (n-C14:1)  (periplasm)

70. Phospholipase A2 (phosphatidylglycerol, n-C14:1) (periplasm) (PLIPA2G141pp)
   H2O + Phosphatidylglycerol (ditetradec-7-enoyl, n-C14:1) => 1-Acyl-sn-glycero-3-phosphoglycerol (n-C14:1) + H+ + Tetradecenoate (n-C14:1)  (periplasm)

71. Lysophospholipase L1 (2-acylglycerophosphoglycerol, n-C14:1) (periplasm) (LPLIPAL1G141pp)
   1-Acyl-sn-glycero-3-phosphoglycerol (n-C14:1) + H2O => Glycerophosphoglycerol + H+ + Tetradecenoate (n-C14:1)  (periplasm)

72. Phosphatidylglycerol phosphate phosphatase (periplasm, n-C16:0) (PGPP160pp), EC 3.1.3.27
   H2O + Phosphatidylglycerophosphate (dihexadecanoyl, n-C16:0) => Phosphatidylglycerol (dihexadecanoyl, n-C16:0) + Phosphate  (periplasm)

73. Phosphatidylglycerol phosphate phosphatase (periplasm, n-C16:1) (PGPP161pp), EC 3.1.3.27
   H2O + Phosphatidylglycerophosphate (dihexadec-9-enoyl, n-C16:1) => Phosphatidylglycerol (dihexadec-9-enoyl, n-C16:1) + Phosphate  (periplasm)

74. Phospholipase A1 (phosphatidylglycerol, n-C16:1) (periplasm) (PLIPA1G161pp)
   H2O + Phosphatidylglycerol (dihexadec-9-enoyl, n-C16:1) => 2-Acyl-sn-glycero-3-phosphoglycerol (n-C16:1) + H+ + Hexadecenoate (n-C16:1)  (periplasm)

75. Phosphatidylglycerol phosphate phosphatase (periplasm, n-C18:0) (PGPP180pp), EC 3.1.3.27
   H2O + Phosphatidylglycerophosphate (dioctadecanoyl, n-C18:0) => Phosphatidylglycerol (dioctadecanoyl, n-C18:0) + Phosphate  (periplasm)

76. Phosphatidylglycerol phosphate phosphatase (periplasm, n-C18:1) (PGPP181pp), EC 3.1.3.27
   H2O + Phosphatidylglycerophosphate (dioctadec-11-enoyl, n-C18:1) => Phosphatidylglycerol (dioctadec-11-enoyl, n-C18:1) + Phosphate  (periplasm)

77. Phospholipase A1 (phosphatidylethanolamine, n-C12:0) (periplasm) (PLIPA1E120pp)
   H2O + Phosphatidylethanolamine (didodecanoyl, n-C12:0) => 2-Acyl-sn-glycero-3-phosphoethanolamine (n-C12:0) + Dodecanoate (n-C12:0) + H+  (periplasm)

78. Phospholipase A1 (phosphatidylethanolamine, n-C14:0) (periplasm) (PLIPA1E140pp)
   H2O + Phosphatidylethanolamine (ditetradecanoyl, n-C14:0) => 2-Acyl-sn-glycero-3-phosphoethanolamine (n-C14:0) + H+ + Tetradecanoate (n-C14:0)  (periplasm)

79. Phospholipase A1 (phosphatidylethanolamine, n-C14:1) (periplasm) (PLIPA1E141pp)
   H2O + Phosphatidylethanolamine (ditetradec-7-enoyl, n-C14:1) => 2-Acyl-sn-glycero-3-phosphoethanolamine (n-C14:1) + H+ + Tetradecenoate (n-C14:1)  (periplasm)

80. Phospholipase A1 (phosphatidylethanolamine, n-C16:0) (periplasm) (PLIPA1E160pp), EC 3.1.1.32
   H2O + Phosphatidylethanolamine (dihexadecanoyl, n-C16:0) => 2-Acyl-sn-glycero-3-phosphoethanolamine (n-C16:0) + H+ + Hexadecanoate (n-C16:0)  (periplasm)

81. Phospholipase A1 (phosphatidylethanolamine, n-C16:1) (periplasm) (PLIPA1E161pp)
   H2O + Phosphatidylethanolamine (dihexadec-9enoyl, n-C16:1) => 2-Acyl-sn-glycero-3-phosphoethanolamine (n-C16:1) + H+ + Hexadecenoate (n-C16:1)  (periplasm)

82. Phospholipase A1 (phosphatidylethanolamine, n-C18:0) (periplasm) (PLIPA1E180pp), EC 3.1.1.32
   H2O + Phosphatidylethanolamine (dioctadecanoyl, n-C18:0) => 2-Acyl-sn-glycero-3-phosphoethanolamine (n-C18:0) + H+ + Octadecanoate (n-C18:0)  (periplasm)

83. Phospholipase A1 (phosphatidylethanolamine, n-C18:1) (periplasm) (PLIPA1E181pp)
   H2O + Phosphatidylethanolamine (dioctadec-11-enoyl, n-C18:1) => 2-Acyl-sn-glycero-3-phosphoethanolamine (n-C18:1) + H+ + Octadecenoate (n-C18:1)  (periplasm)

84. Phospholipase A2 (phosphatidate, n-C12:0) (periplasm) (PLIPA2A120pp), EC 3.1.1.4
   H2O + 1,2-didodecanoyl-sn-glycerol 3-phosphate => 1-dodecanoyl-sn-glycerol 3-phosphate + Dodecanoate (n-C12:0) + H+  (periplasm)

85. Lysophospholipase L1 (2-acylglycerophosphotidate, n-C12:0) (periplasm) (LPLIPAL1A120pp), EC 3.1.1.5
   1-dodecanoyl-sn-glycerol 3-phosphate + H2O => Dodecanoate (n-C12:0) + Glycerol 3-phosphate + H+  (periplasm)

Genes: k141_13_21, k141_39_181, k141_24_152, k141_41_190, k141_19_73, k141_24_140, k141_43_39, k141_39_192, k141_41_201